# Chloroalkane and chloroalkene degradation - Brucella abortus 63 75
KEGG pathway babt00625
Organism: Brucella abortus 63 75 (Prokaryotes > Bacteria > Alphaproteobacteria > Brucella)
Genes are placed on KEGG's reference pathway by orthology. The organism may not use every step.
Class: Metabolism > Xenobiotics biodegradation and metabolism

[Reactions]
  Chloroacetaldehyde => Chloroacetic acid. Chloroacetaldehyde + NAD+ + H2O <=> Chloroacetic acid + NADH + H+ (R05286, EC 1.2.1.3). Catalysed by aldehyde dehydrogenase (NAD+): DK49_2065, aldA (DK49_2696), DK49_3017.
  Chloroacetic acid => Glycolate. Chloroacetic acid + H2O <=> Glycolate + Hydrochloric acid (R05287, EC 3.8.1.2). Catalysed by 2-haloacid dehalogenase: DK49_286, dehII (DK49_355).
  trans-3-Chloro-2-propene-1-ol => trans-3-Chloroallyl aldehyde. trans-3-Chloro-2-propene-1-ol + NAD+ <=> trans-3-Chloroallyl aldehyde + NADH + H+ (R05233, EC 1.1.1.1). Catalysed by S-(hydroxymethyl)glutathione dehydrogenase / alcohol dehydrogenase: DK49_1996; alcohol dehydrogenase, propanol-preferring: DK49_2066, DK49_825.
  trans-3-Chloroallyl aldehyde => trans-3-Chloroacrylic acid. trans-3-Chloroallyl aldehyde + H2O <=> trans-3-Chloroacrylic acid + 2 H+ (R05237, EC 1.2.1.3). Catalysed by aldehyde dehydrogenase (NAD+): DK49_2065, aldA, DK49_3017.
  cis-3-Chloro-2-propene-1-ol => cis-3-Chloroallyl aldehyde. cis-3-Chloro-2-propene-1-ol + NAD+ <=> cis-3-Chloroallyl aldehyde + NADH + H+ (R05234, EC 1.1.1.1). Catalysed by S-(hydroxymethyl)glutathione dehydrogenase / alcohol dehydrogenase: DK49_1996; alcohol dehydrogenase, propanol-preferring: DK49_2066, DK49_825.
  cis-3-Chloroallyl aldehyde => cis-3-Chloroacrylic acid. cis-3-Chloroallyl aldehyde + H2O <=> cis-3-Chloroacrylic acid + 2 H+ (R05238, EC 1.2.1.3). Catalysed by aldehyde dehydrogenase (NAD+): DK49_2065, aldA, DK49_3017.
